Hyphomicrobium-nitrativorans (paromita98/RECONSTRUCTION-OF-GENOME-SCALE-METABOLIC-MODEL): flavonoid di-C-glucosylation
Organism: Hyphomicrobium nitrativorans
6 reactions.

reaction | equation | compartment | EC | gene rule | PMID
4-Coumarate:CoA ligase (AMP-forming) | ATP + CoA + 4-Coumarate => H+ + AMP + PPi + 4-Coumaroyl-CoA | cytosol | 6.2.1.12 | - | -
Caffeate:CoA ligase (AMP-forming) | ATP + CoA + Caffeate => H+ + AMP + PPi + Caffeoyl-CoA | cytosol | 6.2.1.12 | - | -
Ferulate:CoA ligase (AMP-forming) | ATP + CoA + Ferulate => H+ + AMP + PPi + Feruloyl-CoA | cytosol | 6.2.1.34 | - | -
Sinapate:CoA ligase (AMP-forming) | ATP + CoA + Sinapate => H+ + AMP + PPi + Sinapoyl-CoA | cytosol | 6.2.1.12 | - | -
trans-Cinnamate:CoA ligase (AMP-forming) | ATP + CoA + (E)-Cinnamate => H+ + AMP + PPi + Cinnamoyl-CoA | cytosol | 6.2.1.12 | - | -
4-coumarate:CoA ligase (AMP-forming) | ATP + CoA + 5-Hydroxyferulate => AMP + PPi + 5-Hydroxyferuloyl-CoA | cytosol | 6.2.1.12 | - | -